One subsystem of Path2Models BMID000000142515, a genome-scale metabolic model of Hydrogenobacter thermophilus (strain DSM 6534 / IAM 12695 / TK-6): 20 reactions and 23 genes.
The model assigns no subsystems; reactions are grouped by the KEGG pathway of their KEGG reaction, so a group may be only a fragment of its pathway. Arrows are two-way because the pipeline did not curate directions.

1. pyruvate:pyruvate acetaldehydetransferase (decarboxylating), EC 2.2.1.6, 4.1.3.18
   H(+) + 2 pyruvate <-> CO(2) + 2-acetyllactate  (intracellular)
   Genes: Hydth_0635 or Hydth_0636 or MetaCyc_GC72_1662_MONOMER or MetaCyc_GC72_1665_MONOMER
   KEGG R00006, R00226

2. 2,3-Dihydroxy-3-methylbutanoate:NADP+ oxidoreductase (isomerizing), EC 1.1.1.86
   H(+) + 2-acetyllactate + NADPH <-> NADP(+) + 2,3-dihydroxy-3-methylbutanoate  (intracellular)
   Genes: Hydth_1618 or MetaCyc_GC72_1663_MONOMER
   KEGG R03051, R04439

3. 2,3-Dihydroxy-3-methylbutanoate hydro-lyase, EC 4.2.1.9
   2,3-dihydroxy-3-methylbutanoate <-> H2O + 3-methyl-2-oxobutanoate  (intracellular)
   Genes: Hydth_0099 or MetaCyc_GC72_1664_MONOMER
   KEGG R01209, R04441

4. L-Valine:2-oxoglutarate aminotransferase, EC 2.6.1.42, 2.6.1.6
   3-methyl-2-oxobutanoate + L-glutamate <-> L-valine zwitterion + 2-oxoglutarate  (intracellular)
   Genes: Hydth_0233
   KEGG R01214

5. 5,10-Methylenetetrahydrofolate:3-methyl-2-oxobutanoate hydroxymethyltransferase, EC 2.1.2.11
   (6R)-5,10-methylenetetrahydrofolate + H2O + 3-methyl-2-oxobutanoate <-> (6S)-5,6,7,8-tetrahydrofolate + 2-dehydropantoate  (intracellular)
   Genes: Hydth_1038 or MetaCyc_GC72_1844_MONOMER
   KEGG R01226

6. (R)-Pantoate:NADP+ 2-oxidoreductase, EC 1.1.1.169
   H(+) + NADPH + 2-dehydropantoate <-> NADP(+) + (R)-pantoate  (intracellular)
   Genes: Hydth_1256 or MetaCyc_GC72_948_MONOMER
   KEGG R02472

7. (R)-Pantoate:beta-alanine ligase (AMP-forming), EC 6.3.2.1
   H(+) + diphosphate(3-) + AMP + (R)-pantothenate <-> beta-alanine zwitterion + ATP + (R)-pantoate  (intracellular)
   Genes: Hydth_0645
   KEGG R02473

8. L-aspartate 1-carboxy-lyase (beta-alanine-forming), EC 4.1.1.11, 4.1.1.15
   H(+) + L-aspartate(1-) <-> CO(2) + beta-alanine zwitterion  (intracellular)
   Genes: Hydth_0667
   KEGG R00489

9. Pantothenate amidohydrolase, EC 3.5.1.22
   H2O + (R)-pantothenate <-> beta-alanine zwitterion + (R)-pantoate  (intracellular)
   Genes: Hydth_0645
   KEGG R02474

10. N-[(R)-4'-Phosphopantothenoyl]-L-cysteine carboxy-lyase, EC 4.1.1.36
   H(+) + N-[(R)-4-phosphonatopantothenoyl]-L-cysteinate <-> CO(2) + D-pantetheine 4'-phosphate  (intracellular)
   Genes: Hydth_1717
   KEGG R03269

11. ATP:pantothenate 4'-phosphotransferase, EC 2.7.1.33, 2.7.1.34
   H(+) + D-pantetheine 4'-phosphate + ADP <-> pantetheine + ATP  (intracellular)
   Genes: Hydth_1460
   KEGG R02971

12. ATP:pantetheine-4'-phosphate adenylyltransferase, EC 2.7.7.3
   H(+) + ATP + D-pantetheine 4'-phosphate <-> diphosphate(3-) + 3'-dephospho-CoA(2-)  (intracellular)
   Genes: Hydth_0683 or MetaCyc_GC72_650_MONOMER
   KEGG R03035

13. ATP:dephospho-CoA 3'-phosphotransferase, EC 2.7.1.24
   H(+) + CoA + ADP <-> ATP + 3'-dephospho-CoA(2-)  (intracellular)
   Genes: Hydth_0960 or MetaCyc_GC72_795_MONOMER
   KEGG R00130

14. Dephospho-CoA nucleotidohydrolase, EC 3.6.1.9
   H2O + 3'-dephospho-CoA(2-) <-> 2 H(+) + AMP + D-pantetheine 4'-phosphate  (intracellular)
   Genes: Hydth_0683
   KEGG R03036

15. [Acyl-carrier-protein] 4'-pantetheine-phosphohydrolase, EC 3.1.4.14
   H2O + holo-[acyl-carrier protein] <-> apo-[acyl-carrier protein] + D-pantetheine 4'-phosphate  (intracellular)
   KEGG R01623

16. CoA:apo-[acyl-carrier-protein] pantetheinephosphotransferase, EC 2.7.8.-, 2.7.8.7
   CoA + apo-[acyl-carrier protein] <-> adenosine 3',5'-bisphosphate + holo-[acyl-carrier protein]  (intracellular)
   Genes: Hydth_0056 or MetaCyc_GC72_286_MONOMER
   KEGG R01625

17. (R)-4'-Phosphopantothenate:L-cysteine ligase, EC 6.3.2.5
   H(+) + diphosphate(3-) + AMP + N-[(R)-4-phosphonatopantothenoyl]-L-cysteinate <-> ATP + (R)-4'-phosphopantothenate + L-cysteine zwitterion  (intracellular)
   Genes: Hydth_1717
   KEGG R04230

18. (R)-4'-Phosphopantothenate:L-cysteine ligase, EC 6.3.2.5
   (R)-4'-phosphopantothenate + L-cysteine zwitterion + CTP(3-) <-> H(+) + diphosphate(3-) + CMP + N-[(R)-4-phosphonatopantothenoyl]-L-cysteinate  (intracellular)
   Genes: Hydth_1717
   KEGG R04231

19. ATP:pantothenate 4'-phosphotransferase, EC 2.7.1.33
   H(+) + N-[(R)-4-phosphonatopantothenoyl]-L-cysteinate + ADP <-> ATP + N-[(R)-pantothenoyl]-L-cysteinate  (intracellular)
   Genes: Hydth_1460
   KEGG R04391

20. ATP:pantothenate 4'-phosphotransferase, EC 2.7.1.33
   H(+) + (R)-4'-phosphopantothenate + ADP <-> ATP + (R)-pantothenate  (intracellular)
   Genes: Hydth_1460
   KEGG R03018

Genes: Hydth_0233, Hydth_0099, MetaCyc_GC72_1664_MONOMER, Hydth_0635, Hydth_0636, MetaCyc_GC72_1662_MONOMER, MetaCyc_GC72_1665_MONOMER, Hydth_0645, Hydth_0667, Hydth_0960, MetaCyc_GC72_795_MONOMER, Hydth_0056, MetaCyc_GC72_286_MONOMER, Hydth_1460, Hydth_1717, Hydth_1256, MetaCyc_GC72_948_MONOMER, Hydth_1038, MetaCyc_GC72_1844_MONOMER, Hydth_1618, MetaCyc_GC72_1663_MONOMER, Hydth_0683, MetaCyc_GC72_650_MONOMER

Subsystem: Pantothenate and CoA biosynthesis